kegg_model (ArnaudBelcour/kegg2bipartitegraph): Phenylalanine metabolism
Organism: an organism or community that the file does not name
66 reactions and 89 genes.

1. 3-(2-hydroxyphenyl)propanoate:NAD+ oxidoreductase (R03709)
   3-(2-Hydroxyphenyl)propanoate + NAD+ → trans-2-Hydroxycinnamate + NADH + H+  (cytosol)

2. L-phenylalanine,tetrahydrobiopterin:oxygen oxidoreductase (4-hydroxylating) (R01795)
   Tetrahydrobiopterin + L-Phenylalanine + Oxygen → Dihydrobiopterin + L-Tyrosine + H2O  (cytosol)
   Genes: K00500

3. L-phenylalanine racemase (ATP-hydrolysing) (R00686)
   ATP + L-Phenylalanine + H2O → AMP + Diphosphate + D-Phenylalanine  (cytosol)

4. D-phenylalanine:quinone oxidoreductase (deaminating) (R01374)
   D-Phenylalanine + H2O + Quinone → Phenylpyruvate + Ammonia + Hydroquinone  (cytosol)
   Genes: K00285

5. 3-phenyl-2-oxopropanoate:3-phenyl-2-oxopropanoate ligase (polyporic acid-forming) (R13509)
   2 ATP + 2 Phenylpyruvate → 2 AMP + 2 Diphosphate + Polyporic acid  (cytosol)
   Genes: K28353

6. polyporic acid,NADPH---hemoprotein reductase:oxygen oxidoreductase (ascocorynin-forming) (R13613)
   Polyporic acid + [Reduced NADPH---hemoprotein reductase] + Oxygen → Ascocorynin + [Oxidized NADPH---hemoprotein reductase] + H2O  (cytosol)

7. phenylpyruvate:oxygen oxidoreductase (hydroxylating,decarboxylating) (R01372)
   Phenylpyruvate + Oxygen → 2-Hydroxyphenylacetate + CO2  (cytosol)
   Genes: K00457

8. rxn03404 (R05001)
   2-Hydroxyphenylacetate → 2,6-Dihydroxyphenylacetate  (cytosol)

9. phenylpyruvate carboxy-lyase (phenylacetaldehyde-forming) (R01377)
   Phenylpyruvate → Phenylacetaldehyde + CO2  (cytosol)
   Genes: K12732

10. phenylacetaldehyde:NAD+ oxidoreductase (R02536)
   Phenylacetaldehyde + NAD+ + H2O → Phenylacetic acid + NADH + H+  (cytosol)
   Genes: K00129 or K00146

11. phenylacetate,[reduced NADPH---hemoprotein reductase]:oxygen oxidoreductase (2-hydroxylating) (R05487)
   Phenylacetic acid + [Reduced NADPH---hemoprotein reductase] + Oxygen → 2-Hydroxyphenylacetate + [Oxidized NADPH---hemoprotein reductase] + H2O  (cytosol)
   Genes: K10437

12. rxn04606 (R06791)
   Phenylacetic acid → 3-Hydroxyphenylacetate  (cytosol)

13. rxn04605 (R06790)
   Phenylacetic acid → 4-Hydroxyphenylacetate  (cytosol)

14. phenylacetate:CoA ligase (R02539)
   ATP + Phenylacetic acid + CoA → AMP + Diphosphate + Phenylacetyl-CoA  (cytosol)
   Genes: K01912

15. phenylacetyl-CoA:oxygen oxidoreductase (1,2-epoxidizing) (R09838)
   Phenylacetyl-CoA + Oxygen + NADPH + H+ → 2-(1,2-Epoxy-1,2-dihydrophenyl)acetyl-CoA + H2O + NADP+  (cytosol)
   Genes: K02609 or K02610 or K02611 or K02612 or K02613

16. 2-(1,2-epoxy-1,2-dihydrophenyl)acetyl-CoA isomerase (R09837)
   2-(1,2-Epoxy-1,2-dihydrophenyl)acetyl-CoA → 2-Oxepin-2(3H)-ylideneacetyl-CoA  (cytosol)
   Genes: K15866

17. 2-oxepin-2(3H)-ylideneacetyl-CoA hydrolyase (R09836)
   2-Oxepin-2(3H)-ylideneacetyl-CoA + H2O → 3-Oxo-5,6-dehydrosuberyl-CoA semialdehyde  (cytosol)
   Genes: K02618

18. 3-oxo-5,6-dehydrosuberyl-CoA semialdehyde:NADP+ oxidoreductase (R09820)
   3-Oxo-5,6-dehydrosuberyl-CoA semialdehyde + NADP+ + H2O → 3-Oxo-5,6-dehydrosuberyl-CoA + NADPH + H+  (cytosol)
   Genes: K02618

19. 2,3-didehydroadipoyl-CoA:acetyl-CoA C-didehydroadipoyltransferase (double bond migration) (R09839)
   3-Oxo-5,6-dehydrosuberyl-CoA + CoA → 5-Carboxy-2-pentenoyl-CoA + Acetyl-CoA  (cytosol)
   Genes: K02615 or K15866

20. succinyl-CoA:acetyl-CoA C-acyltransferase; (R00829)
   Succinyl-CoA + Acetyl-CoA → CoA + 3-Oxoadipyl-CoA  (cytosol)
   Genes: K00632 or K02615 or K07823

21. acetyl-CoA:L-phenylalanine N-acetyltransferase (R00693)
   Acetyl-CoA + L-Phenylalanine → CoA + N-Acetyl-L-phenylalanine  (cytosol)
   Genes: K03825

22. (3S)-3-hydroxyacyl-CoA hydro-lyase (R06942)
   5-Carboxy-2-pentenoyl-CoA + H2O → (3S)-3-Hydroxyadipyl-CoA  (cytosol)
   Genes: K01692 or K01782 or K01825 or K07511 or K07514 or K07515

23. (S)-3-hydroxyacyl-CoA:NAD+ oxidoreductase (R06941)
   (3S)-3-Hydroxyadipyl-CoA + NAD+ → 3-Oxoadipyl-CoA + NADH + H+  (cytosol)
   Genes: K00022 or K00074 or K01782 or K01825 or K07514

24. phenylacetyl-CoA:glycine N-phenylacetyltransferase (R05841)
   Phenylacetyl-CoA + Glycine → Phenylacetylglycine + CoA  (cytosol)
   Genes: K15517

25. R09840
   Phenylacetyl-CoA + H2O → Phenylacetic acid + CoA  (cytosol)
   Genes: K02614

26. phenylacetyl-CoA:L-glutamine alpha-N-phenylacetyltransferase (R02576)
   Phenylacetyl-CoA + L-Glutamine → CoA + Phenylacetylglutamine  (cytosol)

27. phenylacetyl-CoA:quinone oxidoreductase (R07222)
   Phenylacetyl-CoA + H2O + 2 Quinone → Phenylglyoxylyl-CoA + 2 Hydroquinone  (cytosol)
   Genes: K18360 or K18361 or K18362 or K18363

28. phenylglyoxylyl-CoA hydrolase (R07294)
   Phenylglyoxylyl-CoA + H2O → alpha-Oxo-benzeneacetic acid + CoA  (cytosol)
   Genes: K18360 or K18361 or K18362 or K18363

29. phenylglyoxylate:NAD+ oxidoreductase (CoA benzoylating) (R02450)
   alpha-Oxo-benzeneacetic acid + CoA + NAD+ → Benzoyl-CoA + CO2 + NADH + H+  (cytosol)
   Genes: K18355 or K18356 or K18357 or K18358 or K18359

30. aldehyde:NADP+ oxidoreductase (R02537)
   Phenylacetaldehyde + NADP+ + H2O → Phenylacetic acid + NADPH + H+  (cytosol)
   Genes: K00129

31. phenylpyruvate keto-enol-isomerase (R01378)
   Phenylpyruvate → 2-Hydroxy-3-phenylpropenoate  (cytosol)
   Genes: K07253

32. D-phenylalanine:2-oxoglutarate aminotransferase (R01582)
   D-Phenylalanine + 2-Oxoglutarate → Phenylpyruvate + D-Glutamate  (cytosol)
   Genes: K00824

33. phenyllactate:NADP+ oxidoreductase (R01371)
   Phenyllactate + NADP+ → Phenylpyruvate + NADPH + H+  (cytosol)
   Genes: K13574 or K18606

34. L-phenylalanine:oxygen oxidoreductase (deaminating) (R00689)
   L-Phenylalanine + H2O + Oxygen → Phenylpyruvate + Ammonia + Hydrogen peroxide  (cytosol)
   Genes: K03334

35. L-phenylalanine:oxygen oxidoreductase (decarboxylating) (R00698)
   L-Phenylalanine + Oxygen → 2-Phenylacetamide + CO2  (cytosol)
   Genes: K03782

36. 2-phenylacetamide amidohydrolase (R02540)
   2-Phenylacetamide + H2O → Phenylacetic acid + Ammonia  (cytosol)
   Genes: K01426

37. 4-hydroxy-2-oxopentanoate pyruvate-lyase (acetaldehyde-forming) (R00750)
   Acetaldehyde + Pyruvate → 4-Hydroxy-2-oxopentanoate  (cytosol)
   Genes: K01666 or K18365

38. L-phenylalanine ammonia-lyase (trans-cinnamate-forming) (R00697)
   L-Phenylalanine → trans-Cinnamate + Ammonia  (cytosol)
   Genes: K10775 or K13064

39. trans-cinnamate,NADPH:oxygen oxidoreductase (2-hydroxylating) (R02254)
   trans-Cinnamate + Oxygen + NADPH + H+ → trans-2-Hydroxycinnamate + NADP+ + H2O  (cytosol)

40. rxn04596 (R06781)
   trans-Cinnamate → trans-3-Hydroxycinnamate  (cytosol)

41. (2E)-3-(3-hydroxyphenyl)prop-2-enoate,NADH:oxygen oxidoreductase (2-hydroxylating) (R06787)
   trans-3-Hydroxycinnamate + Oxygen + NADH + H+ → trans-2,3-Dihydroxycinnamate + H2O + NAD+  (cytosol)
   Genes: K05712

42. (2E)-3-(2,3-dihydroxyphenyl)prop-2-enoate:oxygen 1,2-oxidoreductase (decyclizing) (R06788)
   trans-2,3-Dihydroxycinnamate + Oxygen → 2-Hydroxy-6-ketononatrienedioate  (cytosol)
   Genes: K05713

43. (2Z,4E,7E)-2-hydroxy-6-oxonona-2,4,7-triene-1,9-dioate fumarylhydrolase (R06789)
   2-Hydroxy-6-ketononatrienedioate + H2O → 2-Hydroxy-2,4-pentadienoate + Fumarate  (cytosol)
   Genes: K05714

44. 4-hydroxy-2-oxopentanoate hydro-lyase (2-oxopent-4-enoate-forming) (R02601)
   2-Hydroxy-2,4-pentadienoate + H2O → 4-Hydroxy-2-oxopentanoate  (cytosol)
   Genes: K02554 or K18364

45. 2-hydroxy-6-oxonona-2,4-diene-1,9-dioate succinylhydrolase (R02603)
   2-Hydroxy-2,4-pentadienoate + Succinate → 2-Hydroxy-6-oxonona-2,4-diene-1,9-dioate + H2O  (cytosol)
   Genes: K05714

46. trans-cinnamate,NADH:oxygen oxidoreductase (2,3-hydroxylating) (R06783)
   trans-Cinnamate + Oxygen + NADH + H+ → cis-3-(3-Carboxyethenyl)-3,5-cyclohexadiene-1,2-diol + NAD+  (cytosol)
   Genes: K00529 or K05708 or K05709 or K05710

47. (2E)-3-(cis-5,6-dihydroxycyclohexa-1,3-dien-1-yl)prop-2-enoate:NAD+ oxidoreductase (R06785)
   cis-3-(3-Carboxyethenyl)-3,5-cyclohexadiene-1,2-diol + NAD+ → trans-2,3-Dihydroxycinnamate + NADH + H+  (cytosol)
   Genes: K05711

48. phenylethylalcohol:NAD+ oxidoreductase (R02611)
   Phenylethyl alcohol + NAD+ → Phenylacetaldehyde + NADH + H+  (cytosol)
   Genes: K00055

49. L-phenylalanine:pyruvate aminotransferase (R00692)
   L-Phenylalanine + Pyruvate → Phenylpyruvate + L-Alanine  (cytosol)
   Genes: K05821

50. phenyllactate:NAD+ oxidoreductase (R01370)
   Phenyllactate + NAD+ → Phenylpyruvate + NADH + H+  (cytosol)
   Genes: K13574 or K18606 or K23109

51. L-phenylalanine:NAD+ oxidoreductase (deaminating) (R00688)
   L-Phenylalanine + H2O + NAD+ → Phenylpyruvate + Ammonia + NADH + H+  (cytosol)
   Genes: K00270

52. acetaldehyde:NAD+ oxidoreductase (CoA-acetylating) (R00228)
   Acetaldehyde + CoA + NAD+ → Acetyl-CoA + NADH + H+  (cytosol)
   Genes: K00132 or K04021 or K04072 or K04073 or K18366

53. L-phenylalanine:2-oxoglutarate aminotransferase (R00694)
   L-Phenylalanine + 2-Oxoglutarate → Phenylpyruvate + L-Glutamate  (cytosol)
   Genes: K00811 or K00812 or K00813 or K00815 or K00817 or K00832 or K00838 or K05821 or K11358 or K14454 or K14455 or K15849

54. 3-(2-hydroxyphenyl)propanoate,NADH2:oxygen oxidoreductase(3-hydroxylating) (R03369)
   3-(2-Hydroxyphenyl)propanoate + Oxygen + NADH + H+ → 3-(2,3-Dihydroxyphenyl)propanoate + NAD+ + H2O  (cytosol)

55. 3-(2,3-dihydroxyphenyl)propanoate:oxygen 1,2-oxidoreductase (decyclizing) (R04376)
   3-(2,3-Dihydroxyphenyl)propanoate + Oxygen → 2-Hydroxy-6-oxonona-2,4-diene-1,9-dioate  (cytosol)
   Genes: K05713

56. L-phenylalanine carboxy-lyase (phenylethylamine-forming) (R00699)
   L-Phenylalanine → Phenethylamine + CO2  (cytosol)
   Genes: K01593 or K22427

57. phenethylamine:oxygen oxidoreductase (deaminating) (R02613)
   Phenethylamine + Oxygen + H2O → Phenylacetaldehyde + Ammonia + Hydrogen peroxide  (cytosol)
   Genes: K00274 or K00276

58. phenethylamine:(acceptor) oxidoreductase (deaminating) (R02612)
   Phenethylamine + H2O + Acceptor → Phenylacetaldehyde + Ammonia + Reduced acceptor  (cytosol)
   Genes: K13371 or K13372

59. rxn03350 (R04899)
   3-(2-Hydroxyphenyl)propanoate → Phenylpropanoate  (cytosol)

60. rxn04595 (R06780)
   Phenylpropanoate → 3-(3-Hydroxyphenyl)propanoic acid  (cytosol)

61. 3-(3-hydroxyphenyl)propanoate,NADH:oxygen oxidoreductase (2-hydroxylating) (R06786)
   3-(3-Hydroxyphenyl)propanoic acid + Oxygen + NADH + H+ → 3-(2,3-Dihydroxyphenyl)propanoate + H2O + NAD+  (cytosol)
   Genes: K05712

62. 3-phenylpropanoate,NADH:oxygen oxidoreductase (2,3-hydroxylating) (R06782)
   Phenylpropanoate + Oxygen + NADH + H+ → cis-3-(Carboxy-ethyl)-3,5-cyclo-hexadiene-1,2-diol + NAD+  (cytosol)
   Genes: K00529 or K05708 or K05709 or K05710

63. 3-(cis-5,6-dihydroxycyclohexa-1,3-dien-1-yl)propanoate:NAD+ oxidoreductase (R06784)
   cis-3-(Carboxy-ethyl)-3,5-cyclo-hexadiene-1,2-diol + NAD+ → 3-(2,3-Dihydroxyphenyl)propanoate + NADH + H+  (cytosol)
   Genes: K05711

64. phenylpropanoate:NAD+ delta2-oxidoreductase (R02252)
   Phenylpropanoate + NAD+ → trans-Cinnamate + NADH + H+  (cytosol)
   Genes: K10797

65. L-phenylalanine:oxygen 2-oxidoreductase (decarboxylating) (R00690)
   L-Phenylalanine + Oxygen → 2-Phenylacetamide + CO2 + H2O  (cytosol)
   Genes: K21795

66. L-phenylalanine carboxy-lyase (oxidative-deaminating) (R11918)
   L-Phenylalanine + Oxygen + H2O → Phenylacetaldehyde + CO2 + Ammonia + Hydrogen peroxide  (cytosol)
   Genes: K22328

Genes: K00632, K02615, K07823, K00129, K00146, K00500, K10437, K03825, K28353, K00457, K12732, K07253, K02554, K18364, K02618, K13574, K18606, K03334, K05713, K03782, K02609, K02610, K02611, K02612, K02613, K05712, K15517, K01666, K18365, K15866, K05711, K00529, K05708, K05709, K05710, K01426, K01912, K10775, K13064, K18360, K18361, K18362, K18363, K02614, K00055, K05821, K23109, K00270, K05714, K00132, K04021, K04072, K04073, K18366, K00811, K00812, K00813, K00815, K00817, K00832, K00838, K11358, K14454, K14455, K15849, K01692, K01782, K01825, K07511, K07514, K07515, K00022, K00074, K01593, K22427, K10797, K21795, K00285, K00274, K00276, K00824, K13371, K13372, K18355, K18356, K18357, K18358, K18359, K22328